AGORA 1.03 Lactobacillus brevis subsp. gravesensis ATCC 27305: Thiamine metabolism
Organism: Lactobacillus brevis subsp. gravesensis ATCC 27305
7 reactions and 16 genes.

1. thiazole phosphate synthesis
   ATP + L-cysteine + 1-deoxy-D-xylulose 5-phosphate + L-tyrosine => 4-Hydroxy-benzyl alcohol + 4-Methyl-5-(2-phosphoethyl)-thiazole + L-alanine + AMP + CO2 + H2O + H+ + Diphosphate  (cytosol)
   Genes: (525310.3.peg.1349 and 525310.3.peg.1350 and 525310.3.peg.1351 and 525310.3.peg.2042) or (525310.3.peg.1349 and 525310.3.peg.1350 and 525310.3.peg.1351 and 525310.3.peg.2765) or (525310.3.peg.1349 and 525310.3.peg.1350 and 525310.3.peg.1351 and 525310.3.peg.517)

2. thiamine-phosphate diphosphorylase, EC 2.5.1.3
   2-Methyl-4-amino-5-hydroxymethylpyrimidine diphosphate + 4-Methyl-5-(2-phosphoethyl)-thiazole + H+ => Diphosphate + Thiamin monophosphate  (cytosol)
   Genes: 525310.3.peg.1353 or 525310.3.peg.436

3. Thiamin Pyrophosphokinase (Ec 2.7.6.2)
   ATP + Thiamin => AMP + H+ + Thiamine diphosphate  (cytosol)
   Genes: 525310.3.peg.2338

4. thiaminase, EC 3.5.99.2
   H2O + Thiamin => 4-Amino-5-hydroxymethyl-2-methylpyrimidine + 4-Methyl-5-(2-hydroxyethyl)-thiazole + H+  (cytosol)
   Genes: 525310.3.peg.2265 or 525310.3.peg.328 or 525310.3.peg.354 or 525310.3.peg.633

5. hydroxymethylpyrimidine kinase (ATP), EC 2.7.1.49
   4-Amino-5-hydroxymethyl-2-methylpyrimidine + ATP => 4-Amino-2-methyl-5-phosphomethylpyrimidine + ADP + H+  (cytosol)
   Genes: 525310.3.peg.1482 or 525310.3.peg.435

6. phosphomethylpyrimidine kinase, EC 2.7.4.7
   4-Amino-2-methyl-5-phosphomethylpyrimidine + ATP => 2-Methyl-4-amino-5-hydroxymethylpyrimidine diphosphate + ADP  (cytosol)
   Genes: 525310.3.peg.1482 or 525310.3.peg.435

7. hydroxyethylthiazole kinase, EC 2.7.1.50
   4-Methyl-5-(2-hydroxyethyl)-thiazole + ATP => 4-Methyl-5-(2-phosphoethyl)-thiazole + ADP + H+  (cytosol)
   Genes: 525310.3.peg.434